A KEGG organism pathway
Organism: Methylobacterium sp. DM1 (Prokaryotes > Bacteria > Alphaproteobacteria > Methylobacterium)
Projected from a reference pathway through KEGG orthologs, so not all of it need apply to this organism.
Only part of this genome's gene assignments is listed here.

[Reaction sequence 1 (genes listed for only part of it)]
1. Sulfur-carrier protein => Adenylyl-[sulfur-carrier protein]. Reaction R07459.
2. Adenylyl-[sulfur-carrier protein] => Thiocarboxy-[sulfur-carrier protein]. Reaction R07461.
3. New starting compound: Glycine => Iminoglycine. Glycine + Oxygen <=> Iminoglycine + Hydrogen peroxide (R07463, EC 1.4.3.19). Catalysed by glycine oxidase: thiO (C0214_02485).
4. 1-Deoxy-D-xylulose 5-phosphate + Iminoglycine + Thiocarboxy-[sulfur-carrier protein] => 2-[(2R,5Z)-2-Carboxy-4-methylthiazol-5(2H)-ylidene]ethyl phosphate. 1-Deoxy-D-xylulose 5-phosphate + Iminoglycine + Thiocarboxy-[sulfur-carrier protein] <=> 2-[(2R,5Z)-2-Carboxy-4-methylthiazol-5(2H)-ylidene]ethyl phosphate + Sulfur-carrier protein + 2 H2O (R10247, EC 2.8.1.10). Catalysed by thiazole synthase: thiG (C0214_02475).
5. 2-[(2R,5Z)-2-Carboxy-4-methylthiazol-5(2H)-ylidene]ethyl phosphate => 2-(2-Carboxy-4-methylthiazol-5-yl)ethyl phosphate. Reaction R09977.
6. New starting compound: Aminoimidazole ribotide => 4-Amino-2-methyl-5-(phosphooxymethyl)pyrimidine. Aminoimidazole ribotide + S-Adenosyl-L-methionine <=> 4-Amino-2-methyl-5-(phosphooxymethyl)pyrimidine + 5'-Deoxyadenosine + L-Methionine + Formate + CO (R03472, EC 4.1.99.17). Catalysed by phosphomethylpyrimidine synthase: C0214_09790.
7. 4-Amino-2-methyl-5-(phosphooxymethyl)pyrimidine => 4-Amino-5-hydroxymethyl-2-methylpyrimidine diphosphate. ATP + 4-Amino-2-methyl-5-(phosphooxymethyl)pyrimidine <=> ADP + 4-Amino-5-hydroxymethyl-2-methylpyrimidine diphosphate (R04509, EC 2.7.4.7). Catalysed by hydroxymethylpyrimidine/phosphomethylpyrimidine kinase: thiD (C0214_24635).
8. 4-Amino-5-hydroxymethyl-2-methylpyrimidine diphosphate + 2-(2-Carboxy-4-methylthiazol-5-yl)ethyl phosphate => Thiamin monophosphate. 4-Amino-5-hydroxymethyl-2-methylpyrimidine diphosphate + 2-(2-Carboxy-4-methylthiazol-5-yl)ethyl phosphate <=> Thiamin monophosphate + Diphosphate + CO2 (R10712, EC 2.5.1.3). Catalysed by thiamine-phosphate pyrophosphorylase: C0214_02470, C0214_13290, C0214_24640.
9. Thiamin monophosphate => Thiamin diphosphate. ATP + Thiamin monophosphate <=> ADP + Thiamin diphosphate (R00617, EC 2.7.4.16). Catalysed by thiamine-monophosphate kinase: thiL (C0214_17545).

[Reaction sequence 2 (genes listed for only part of it)]
1. 5-(2-Hydroxyethyl)-4-methylthiazole => 4-Methyl-5-(2-phosphooxyethyl)thiazole. Reaction R04448.
2. New starting compound: 4-Amino-5-hydroxymethyl-2-methylpyrimidine => 4-Amino-2-methyl-5-(phosphooxymethyl)pyrimidine. ATP + 4-Amino-5-hydroxymethyl-2-methylpyrimidine <=> ADP + 4-Amino-2-methyl-5-(phosphooxymethyl)pyrimidine (R03471, EC 2.7.1.49). Catalysed by hydroxymethylpyrimidine/phosphomethylpyrimidine kinase: thiD.
3. 4-Amino-2-methyl-5-(phosphooxymethyl)pyrimidine => 4-Amino-5-hydroxymethyl-2-methylpyrimidine diphosphate. Reaction R04509 (thiD), as in step 7 of reaction sequence 1.
4. 4-Amino-5-hydroxymethyl-2-methylpyrimidine diphosphate + 4-Methyl-5-(2-phosphooxyethyl)thiazole => Thiamin monophosphate. 4-Amino-5-hydroxymethyl-2-methylpyrimidine diphosphate + 4-Methyl-5-(2-phosphooxyethyl)thiazole <=> Diphosphate + Thiamin monophosphate (R03223, EC 2.5.1.3). Catalysed by thiamine-phosphate pyrophosphorylase: C0214_02470, C0214_13290, C0214_24640.

[Further reactions]
- Thiamin diphosphate => Thiamin triphosphate. Thiamin diphosphate + ADP <=> Thiamin triphosphate + AMP (R11319, EC 2.7.4.3). Catalysed by adenylate kinase: C0214_12305, C0214_23935.
- Thiamine => 4-Amino-5-hydroxymethyl-2-methylpyrimidine + 5-(2-Hydroxyethyl)-4-methylthiazole. Thiamine + H2O <=> 4-Amino-5-hydroxymethyl-2-methylpyrimidine + 5-(2-Hydroxyethyl)-4-methylthiazole + H+ (R02133, EC 3.5.99.2). Catalysed by thiaminase (transcriptional activator TenA): C0214_24550.
- 4-Amino-5-aminomethyl-2-methylpyrimidine => 4-Amino-5-hydroxymethyl-2-methylpyrimidine. 4-Amino-5-aminomethyl-2-methylpyrimidine + H2O <=> 4-Amino-5-hydroxymethyl-2-methylpyrimidine + Ammonia (R09993, EC 3.5.99.2). Catalysed by thiaminase (transcriptional activator TenA): C0214_24550.
- D-Glyceraldehyde 3-phosphate + Pyruvate => 1-Deoxy-D-xylulose 5-phosphate. Pyruvate + D-Glyceraldehyde 3-phosphate <=> 1-Deoxy-D-xylulose 5-phosphate + CO2 (R05636, EC 2.2.1.7). Catalysed by 1-deoxy-D-xylulose-5-phosphate synthase: C0214_10770, C0214_23610.
- [Enzyme]-cysteine + L-Cysteine => [Enzyme]-S-sulfanylcysteine. [Enzyme]-cysteine + L-Cysteine <=> [Enzyme]-S-sulfanylcysteine + L-Alanine (R07460, EC 2.8.1.7). Catalysed by cysteine desulfurase: C0214_21900.

The pathway described above: Thiamine metabolism - Methylobacterium sp. DM1
KEGG pathway metd00730
Class: Metabolism > Metabolism of cofactors and vitamins
